Pathway: Inositol phosphate metabolism - Corynebacterium diphtheriae 241
KEGG pathway cdp00562
Organism: Corynebacterium diphtheriae 241 (Prokaryotes > Bacteria > Actinomycetota > Corynebacterium)
Projected from a reference pathway through KEGG orthologs, so not all of it need apply to this organism.
Class: Metabolism > Carbohydrate metabolism

## Reactions
- 1D-myo-Inositol 3-phosphate => myo-Inositol. 1D-myo-Inositol 3-phosphate + H2O <=> myo-Inositol + Orthophosphate (R01187, EC 3.1.3.25). Catalysed by myo-inositol-1(or 4)-monophosphatase: suhB (CD241_1348), impA (CD241_1497).
- Inositol 1-phosphate => myo-Inositol. Inositol 1-phosphate + H2O <=> myo-Inositol + Orthophosphate (R01185, EC 3.1.3.25). Catalysed by myo-inositol-1(or 4)-monophosphatase: suhB, impA.
- Glycerone phosphate => D-Glyceraldehyde 3-phosphate. D-Glyceraldehyde 3-phosphate <=> Glycerone phosphate (R01015, EC 5.3.1.1). Catalysed by triosephosphate isomerase (TIM): tpi (CD241_1238).
- 1D-myo-Inositol 3-phosphate => 1-Phosphatidyl-1D-myo-inositol 3-phosphate. 1D-myo-Inositol 3-phosphate + CDP-diacylglycerol <=> 1-Phosphatidyl-1D-myo-inositol 3-phosphate + CMP (R13328, EC 2.7.8.-). Catalysed by phosphatidylinositol phosphate synthase: pgsA1 (CD241_1328).
- myo-Inositol 4-phosphate => myo-Inositol. myo-Inositol 4-phosphate + H2O <=> myo-Inositol + Orthophosphate (R01186, EC 3.1.3.25). Catalysed by myo-inositol-1(or 4)-monophosphatase: suhB, impA.
- D-Glucose 6-phosphate <=> 1D-myo-Inositol 3-phosphate (R07324, EC 5.5.1.4). Catalysed by myo-inositol-1-phosphate synthase: CD241_0113.
